One subsystem of EMBL GEMs Pantoea agglomerans C410P1, a genome-scale metabolic model of Pantoea agglomerans C410P1: 14 reactions and 30 genes.
The model file names no subsystems; reactions are grouped by the subsystem or pathway that their identifiers have in BiGG, VMH, KEGG or MetaCyc, so a group may be only a fragment of its pathway.

reaction | equation | compartment | EC | gene rule | PMID
Alanyl aminopeptidase (cys-gly) | Cys-Gly + H2O => L-Cysteine + Glycine | cytosol | 3.4.13.18 | pepA or WP_031592488.1 or WP_033766848.1 or WP_069025283.1 or WP_069025861.1 | -
Cysteine synthase  Thiosulfate | O-Acetyl-L-serine + Reduced thioredoxin + Thiosulfate <=> Acetate + L-Cysteine + H+ + Sulfite + Oxidized thioredoxin | cytosol | 2.5.1.47, 2.5.1.49, 4.2.99.8 | - | -
Cysteine Desulfhydrase | L-Cysteine + H2O => Hydrogen sulfide + Ammonium + Pyruvate | cytosol | 4.4.1.8 | WP_064703609.1 or WP_069025384.1 or WP_069025833.1 | -
Cysteine synthase | O-Acetyl-L-serine + Hydrogen sulfide => Acetate + L-Cysteine + H+ | cytosol | 2.5.1.65 | cysK or WP_039390845.1 or WP_069025894.1 | -
Cysteine desulfurase | L-Cysteine => L-Alanine + Sulfur | cytosol | - | WP_069025283.1 | -
Sulfite reductase  NADPH2 | 5 H+ + 3 NADPH + Sulfite => 3 H2O + Hydrogen sulfide + 3 NADP+ | cytosol | 1.8.1.2 | mioC or (WP_031593993.1 and WP_069025322.1) | -
D-cysteine desulfhydrase | D-Cysteine + H2O => Hydrogen sulfide + Ammonium + Pyruvate | cytosol | 4.4.1.15 | fliZ or WP_064703609.1 | -
Sulfate adenyltransferase | ATP + GTP + H2O + Sulfate => Adenosine 5'-phosphosulfate + GDP + Phosphate + Diphosphate | cytosol | 2.7.7.4 | tuf or (cysD and WP_069025320.1) | -
Adenylyl-sulfate kinase | Adenosine 5'-phosphosulfate + ATP => ADP + H+ + 3'-Phosphoadenylyl sulfate | cytosol | 2.7.1.25 | wzc or WP_013358869.1 | -
Phosphoadenylyl-sulfate reductase (thioredoxin) | 3'-Phosphoadenylyl sulfate + Reduced thioredoxin => 2 H+ + Adenosine 3',5'-bisphosphate + Sulfite + Oxidized thioredoxin | cytosol | 1.8.4.8 | trxA or trxC or WP_010672133.1 or (trxA and WP_010672133.1) or (trxC and WP_010672133.1) | -
3',5'-bisphosphate nucleotidase | H2O + Adenosine 3',5'-bisphosphate => AMP + Phosphate | cytosol | 3.1.3.7 | WP_031592749.1 | -
Phosphoadenylyl-sulfate reductase (glutaredoxin) | Glutaredoxin (reduced) + 3'-Phosphoadenylyl sulfate => Glutaredoxin (oxidized) + 2 H+ + Adenosine 3',5'-bisphosphate + Sulfite | cytosol | 1.8.4.8 | WP_003850284.1 or I6L77_RS15035 or WP_010672133.1 or (WP_003850284.1 and WP_010672133.1) or (I6L77_RS15035 and WP_010672133.1) or (grxC and WP_010672133.1) or (WP_010672133.1 and WP_069026058.1) | -
Serine O-acetyltransferase | Acetyl-CoA + L-Serine <=> O-Acetyl-L-serine + CoA | cytosol | 2.3.1.30 | cysE | -
O-acetyl-L-serine sulfhydrylase | O-Acetyl-L-serine + Thiosulfate => Acetate + S-Sulfo-L-cysteine | cytosol | 2.5.1.47 | fliI or WP_039390845.1 | -

Subsystem: Cysteine Metabolism